Propanoate metabolism in Klebsiella pneumoniae KCTC 2242
Subsystem of Path2Models BMID000000142801, a genome-scale metabolic model of Klebsiella pneumoniae KCTC 2242. It holds 27 reactions and 39 genes.
The model assigns no subsystems; reactions are grouped by the KEGG pathway of their KEGG reaction, so a group may be only a fragment of its pathway. Arrows are two-way because the pipeline did not curate directions.

1. 3-Hydroxypropionyl-CoA hydro-lyase, EC 4.2.1.116, 4.2.1.17
   H2O + acryloyl-CoA(4-) <=> 3-hydroxypropanoyl-CoA(4-)  (intracellular)
   Genes: KPN2242_10150 or KPN2242_16710 or KPN2242_24700
   KEGG R03045

2. glycerone-phosphate phosphate-lyase (methylglyoxal-forming), EC 4.2.3.3
   methylglyoxal + phosphate <=> glycerone phosphate  (intracellular)
   Genes: KPN2242_08010
   KEGG R01016

3. Acetyl-CoA:carbon-dioxide ligase (ADP-forming), EC 6.4.1.2
   H(+) + malonyl-CoA(5-) + ADP + phosphate <=> acetyl-CoA(4-) + ATP + bicarbonate  (intracellular)
   Genes: KPN2242_03440 or KPN2242_03770 or KPN2242_16625 or KPN2242_21350 or KPN2242_21355
   KEGG R00742

4. Acetyl-CoA:acetyl-CoA C-acetyltransferase, EC 2.3.1.16, 2.3.1.9
   CoA + acetoacetyl-CoA(4-) <=> 2 acetyl-CoA(4-)  (intracellular)
   Genes: KPN2242_11375 or KPN2242_13230 or KPN2242_16290 or KPN2242_19295
   KEGG R00238

5. 3-Oxopropanoate:NAD+ oxidoreductase (decarboxylating, CoA-acetylating), EC 1.2.1.-, 1.2.1.18, 1.2.1.27
   CoA + 3-oxopropanoate + NAD(+) <=> NADH(2-) + CO(2) + acetyl-CoA(4-)  (intracellular)
   Genes: KPN2242_01440
   KEGG R00705

6. 3-Oxopropanoate:NADP+ oxidoreductase (decarboxylating, CoA-acetylating), EC 1.2.1.-, 1.2.1.18
   CO(2) + acetyl-CoA(4-) + NADPH <=> CoA + 3-oxopropanoate + NADP(+)  (intracellular)
   Genes: KPN2242_01440
   KEGG R00706

7. beta-alanine:2-oxoglutarate aminotransferase, EC 2.6.1.19, 2.6.1.55
   3-oxopropanoate + L-glutamate <=> beta-alanine zwitterion + 2-oxoglutarate  (intracellular)
   Genes: KPN2242_05725 or KPN2242_03695 or KPN2242_22135
   KEGG R00908

8. L-Alanine:3-oxopropanoate aminotransferase, EC 2.6.1.18
   3-oxopropanoate + L-alanine zwitterion <=> beta-alanine zwitterion + pyruvate  (intracellular)
   Genes: KPN2242_03695 or KPN2242_05725 or KPN2242_22135
   KEGG R00907

9. 3-oxopropanoate:NADP+ oxidoreductase (CoA-malonylating), EC 1.2.1.-, 1.2.1.18, 1.2.1.75
   H(+) + malonyl-CoA(5-) + NADPH <=> CoA + 3-oxopropanoate + NADP(+)  (intracellular)
   Genes: KPN2242_01440
   KEGG R00740

10. Acetyl-CoA:propanoate CoA-transferase, EC 2.8.3.1
   acetate + propionyl-CoA(4-) <=> acetyl-CoA(4-) + propionate  (intracellular)
   Genes: KPN2242_11385
   KEGG R00928

11. Acetoacetyl-CoA:acetate CoA-transferase, EC 2.8.3.8
   acetoacetate + acetyl-CoA(4-) <=> acetoacetyl-CoA(4-) + acetate  (intracellular)
   Genes: KPN2242_16275 or KPN2242_16280
   KEGG R01359

12. ATP:propanoate phosphotransferase, EC 2.7.2.1, 2.7.2.15
   ATP + propionate <=> propanoyl phosphate + ADP  (intracellular)
   Genes: KPN2242_14410 or KPN2242_16530 or KPN2242_19060
   KEGG R01353

13. propanoyl-CoA:phosphate propanoyltransferase, EC 2.3.1.8, 2.3.1.n10
   CoA + propanoyl phosphate <=> propionyl-CoA(4-) + phosphate  (intracellular)
   Genes: KPN2242_16535 or KPN2242_19010
   KEGG R00921

14. (S)-Methylmalonate semialdehyde:NAD+ oxidoreductase (CoA-propanoylating), EC 1.2.1.27
   CoA + NAD(+) + (S)-methylmalonate semialdehyde <=> NADH(2-) + CO(2) + propionyl-CoA(4-)  (intracellular)
   Genes: KPN2242_01440
   KEGG R00935

15. Propane-1,3-diol:NAD+ 1-oxidoreductase, EC 1.1.1.1, 1.1.1.202
   H(+) + NADH(2-) + propanal <=> propan-1-ol + NAD(+)  (intracellular)
   Genes: KPN2242_19035
   KEGG R02377

16. propanal:NAD+ oxidoreductase (CoA-acylating), EC 1.2.1.10, 1.2.1.27
   H(+) + NADH(2-) + propionyl-CoA(4-) <=> CoA + NAD(+) + propanal  (intracellular)
   Genes: KPN2242_19030
   KEGG R09097

17. Propane-1,2-diol:NAD+ oxidoreductase, EC 1.1.1.77
   H(+) + NADH(2-) + (S)-lactaldehyde <=> propane-1,2-diol + NAD(+)  (intracellular)
   Genes: KPN2242_18785
   KEGG R02257

18. propane-1,2-diol hydro-lyase, EC 4.2.1.28
   H2O + propanal <=> propane-1,2-diol  (intracellular)
   Genes: KPN2242_18975 or KPN2242_18980 or KPN2242_18985
   KEGG R02376

19. 3-Oxopropanoate:NAD+ oxidoreductase (decarboxylating, CoA-acetylating), EC 1.2.1.18
   H(+) + NADH(2-) + (R)-methylmalonyl-CoA(5-) <=> CoA + NAD(+) + (S)-methylmalonate semialdehyde  (intracellular)
   Genes: KPN2242_01440
   KEGG R03381

20. 2-Hydroxybutyrate:NAD+ oxidoreductase, EC 1.1.1.27
   H(+) + NADH(2-) + 2-oxobutanoate <=> 2-hydroxybutyrate + NAD(+)  (intracellular)
   Genes: KPN2242_11030
   KEGG R01000

21. propanoyl-CoA:formate C-propanoyltransferase, EC 2.3.1.54
   formate + propionyl-CoA(4-) <=> CoA + 2-oxobutanoate  (intracellular)
   Genes: KPN2242_07105 or KPN2242_07725 or KPN2242_14405
   KEGG R06987

22. Propionyladenylate:CoA propionyltransferase, EC 6.2.1.1, 6.2.1.17
   H(+) + AMP + propionyl-CoA(4-) <=> CoA + propanoyl-AMP(1-)  (intracellular)
   Genes: KPN2242_00445
   KEGG R00926

23. ATP:propanoate adenylyltransferase, EC 2.8.3.1, 6.2.1.1, 6.2.1.17
   H(+) + ATP + propionate <=> diphosphate(3-) + propanoyl-AMP(1-)  (intracellular)
   Genes: KPN2242_00445
   KEGG R01354

24. lactoyl-CoA:propanoate CoA-transferase, EC 2.8.3.1
   (S)-lactate + propionyl-CoA(4-) <=> lactoyl-CoA(4-) + propionate  (intracellular)
   Genes: KPN2242_11385
   KEGG R01449

25. (2S,3R)-3-Hydroxybutane-1,2,3-tricarboxylate hydro-lyase, EC 4.2.1.99
   (2S,3R)-3-hydroxybutane-1,2,3-tricarboxylate <=> (Z)-but-2-ene-1,2,3-tricarboxylate + H2O  (intracellular)
   Genes: KPN2242_03060
   KEGG R04425

26. Succinate:CoA ligase (ADP-forming), EC 6.2.1.4, 6.2.1.5
   ADP + phosphate + succinyl-CoA(5-) <=> CoA + succinate(2-) + ATP  (intracellular)
   Genes: KPN2242_06520 or KPN2242_06525
   KEGG R00405

27. Succinate:CoA ligase (GDP-forming), EC 6.2.1.4
   H(+) + CoA + succinate(2-) + GTP <=> GDP(2-) + phosphate + succinyl-CoA(5-)  (intracellular)
   Genes: KPN2242_06520 or KPN2242_06525
   KEGG R00432